One subsystem of AGORA2 Salmonella enterica subsp enterica serovar Enteritidis str P125109, a genome-scale metabolic model of Salmonella enterica subsp enterica serovar Enteritidis str P125109, version 2.01: 11 reactions and 2 genes.

1. 5-aminosalicylic acid acetylation
   5-Aminosalicylic Acid (Mesalamine) + Acetyl-CoA => N-Acetyl-5-Aminosalicylic Acid + Coenzyme A  (cytosol)
   Genes: 550537.3.1562_48.peg

2. Chloramphenicol Microbiota nitroreduction, periplasmatic
   Chloramphenicol [periplasm] + proton [cytosol] + Nicotinamide adenine dinucleotide phosphate - reduced [cytosol] <=> Water [cytosol] + Nicotinamide adenine dinucleotide phosphate [cytosol] + Nitrosochloramphenicol [periplasm]

3. Cytochrome Cbb3 oxidase (Ubiquinol), periplasmatic
   4 proton [cytosol] + 0.5 O2 [cytosol] + Ubiquinol-8 [cytosol] => Water [cytosol] + 4 proton [periplasm] + Ubiquinone-8 [cytosol]

4. Clonazepam Microbiota nitroreduction, periplasmatic
   Clonazepam [periplasm] + 3 proton [cytosol] + 3 Nicotinamide adenine dinucleotide phosphate - reduced [cytosol] <=> 7-Aminoclonazepam [periplasm] + 2 Water [cytosol] + 3 Nicotinamide adenine dinucleotide phosphate [cytosol]

5. Cytosine Deaminase (5-Fluorocytosine)
   5-Fluorocytosine + Water + proton => 5-Fluorouracil + Ammonium  (cytosol)
   Genes: 550537.3.3372.peg

6. H+/K+ Gastric/Non-Gastric P-ATPase And ABC ATPase, periplasmatic, EC 3.6.3.10, 3.6.3.12
   ATP [cytosol] + Water [cytosol] + potassium [periplasm] => ADP [cytosol] + proton [periplasm] + potassium [cytosol] + hydrogenphosphate [cytosol]

7. 5-aminosalicylic acid acetylation
   Acetyl-CoA + Isoniazid <=> N-Acetylisoniazid + Coenzyme A  (cytosol)
   Genes: 550537.3.1562_48.peg

8. Nitrazepam Microbiota nitroreduction, periplasmatic
   3 proton [periplasm] + 3 Nicotinamide adenine dinucleotide phosphate - reduced [cytosol] + Nitrazepam, Benzalin, Neozepam [periplasm] <=> 7-Amino Nitrozepam [periplasm] + 2 Water [periplasm] + 3 Nicotinamide adenine dinucleotide phosphate [cytosol]

9. Selenate reductase (2-demethylmenaquinone), periplasmatic
   2-Demethylmenaquinol 8 [cytosol] + selenate [periplasm] => 2-Demethylmenaquinone 8 [cytosol] + Water [periplasm] + selenite [periplasm]

10. Selenate reductase (Menaquinol), periplasmatic
   Menaquinol 8 [cytosol] + selenate [periplasm] => Water [periplasm] + Menaquinone 8 [cytosol] + selenite [periplasm]

11. NAD(P) transhydrogenase, periplasmatic, EC 1.6.1.1
   2 proton [periplasm] + Nicotinamide adenine dinucleotide - reduced [cytosol] + Nicotinamide adenine dinucleotide phosphate [cytosol] => 2 proton [cytosol] + Nicotinamide adenine dinucleotide [cytosol] + Nicotinamide adenine dinucleotide phosphate - reduced [cytosol]

Genes: 550537.3.1562_48.peg, 550537.3.3372.peg

Subsystem: Drug metabolism